Lactobacillus paracasei subsp. paracasei Lpp37 (Tjmoutinho/Lactobacillus): beta-Alanine metabolism
Organism: Lacticaseibacillus paracasei subsp. paracasei Lpp37
3 reactions and 4 genes.
The model file names no subsystems; reactions are grouped by the subsystem or pathway that their identifiers have in BiGG, VMH, KEGG or MetaCyc, so a group may be only a fragment of its pathway.

reaction | equation | compartment | EC | gene rule | PMID
N-Acetyl-beta-alanine amidohydrolase | H2O + N-Acetyl-beta-alanine <-> Acetate + beta-Alanine | cytosol | 3.5.1.21 | 1256210_._3_._peg_._2128 or 1256210_._3_._peg_._411 | -
3-aminopropanal:NAD+ oxidoreductase | NADH + 2 H+ + beta-Alanine <-> H2O + NAD + 3-Aminopropanal | cytosol | 1.2.1.-, 1.2.1.19, 1.2.1.3 | 1256210_._3_._peg_._2810 | -
beta-alanyl-CoA ammonia-lyase (acryloyl-CoA-forming) | beta-Alanyl-CoA <-> NH3 + Acrylyl-CoA | cytosol | 4.3.1.6 | 1256210_._3_._peg_._1154 | -